blankName (saracardoso/Metabolic_Models): Cholesterol metabolism
Organism: Homo sapiens
57 reactions and 31 genes.

- acetoacetyl-CoA + acetyl-CoA + H2O -> CoA + H+ + HMG-CoA in the cytosol. MAR01437 (EC 2.3.3.10), encoded by HMGCS1. PMID 7913309, 11087424, 11108725, 1358203, 7893153.
- (R)-5-diphosphomevalonate + ATP -> ADP + CO2 + isopentenyl-pPP + Pi in the cytosol. MAR01451 (EC 4.1.1.33), encoded by MVD. PMID 8626466, 11108725, 12121718, 12520181, 12736493, 12913254, 14972328, 15467276, 17180682, 8626466, 9375384.
- dimethylallyl-PP + isopentenyl-pPP -> geranyl-PP + PPi in the cytosol. MAR01457 (EC 2.5.1.1, 2.5.1.10, 2.5.1.29), encoded by GGPS1 or FDPS. PMID 10026212, 9741684, 16684881, 11108725, 12121718, 17180682, 7295734, 8119922, 8188698.
- geranyl-PP + isopentenyl-pPP -> farnesyl-PP + PPi in the cytosol. MAR01460 (EC 2.5.1.1, 2.5.1.10, 2.5.1.29), encoded by GGPS1 or FDPS. PMID 10026212, 9741684, 16684881, 11108725, 12121718, 17180682, 7295734, 8119922, 8188698.
- H+ + NADH + O2 + provitamin D3 -> 27alpha-hydroxy-7-dehydrocholesterol + H2O + NAD+ in the cytosol. MAR01531 (EC 1.14.13.15), encoded by CYP27A1. PMID 11254748, 12581873.
- H+ + NADPH + zymosterol -> cholestenol + NADP+ in the cytosol. MAR01570 (EC 1.3.1.72), encoded by DHCR24. PMID 12162789, 9291139, 9638657.
- HMG-CoA -> acetoacetate + acetyl-CoA in the mitochondria. MAR01577 (EC 4.1.3.4), encoded by HMGCL or HMGCLL1. PMID 8440722, 164460, 8440722. Closed in the default model.
- acetoacetate + ATP + CoA -> acetoacetyl-CoA + AMP + PPi in the mitochondria. MAR01576 (EC 6.2.1.16), encoded by AACS. PMID 4073493. Closed in the default model.
- acetoacetyl-CoA + CoA <-> 2 acetyl-CoA in the peroxisome. MAR03105 (EC 2.3.1.9), encoded by ACAT2. PMID 10064897, 10806397, 1121274, 11330060, 15733928, 1679347, 16927236, 17236799, 1735445, 1979337, 3194209, 6131897, 6378901, 7911016, 8241273.
- 2 H+ + HMG-CoA + 2 NADPH -> (R)-mevalonate + CoA + 2 NADP+ in the peroxisome. MAR04630 (EC 1.1.1.34), encoded by HMGCR. PMID 10698924, 11108725, 12454262, 3745272, 3883347.
- (R)-mevalonate + ATP -> ADP + H+ + (R)-5-phosphomevalonate in the peroxisome. Mevalonate Kinase (ATP) (EC 2.7.1.36), encoded by MVK. PMID 11111079.
- ATP + (R)-5-phosphomevalonate -> ADP + (R)-5-diphosphomevalonate in the peroxisome. Phosphomevalonate Kinase (EC 2.7.4.2), encoded by PMVK. PMID 11111079.
- ATP + (R)-5-diphosphomevalonate -> ADP + CO2 + isopentenyl-pPP + Pi in the peroxisome. Diphosphomevalonate Decarboxylase (EC 4.1.1.33), encoded by MVD. PMID 8188698.
- isopentenyl-pPP + dimethylallyl-PP -> PPi + geranyl-PP in the peroxisome. Dimethylallyltranstransferase (EC 2.5.1.1), encoded by FDPS. PMID 8188698.
- isopentenyl-pPP + geranyl-PP -> PPi + farnesyl-PP in the peroxisome. Geranyltranstransferase (EC 2.5.1.10), encoded by FDPS. PMID 8188698.
- isopentenyl-pPP <-> dimethylallyl-PP in the peroxisome. Isopentenyl-Diphosphate D-Isomerase (EC 5.3.3.2), encoded by IDI1 or IDI2. PMID 11111079.
- HMG-CoA -> acetyl-CoA + acetoacetate in the peroxisome. Hydroxymethylglutaryl Coenzyme A Lyase (EC 4.1.3.4), encoded by HMGCL. PMID 11111079.
- 2 H+ + lanosterol + 3 NADPH + 3 O2 -> 4,4-dimethyl-5alpha-cholesta-8,14,24-trien-3beta-ol + formate + 4 H2O + 3 NADP+ in the cytosol. Cytochrome P450 Lanosterol 14-Alpha-Demethylase (NADP) (EC 1.14.14.1), encoded by CYP4F8. PMID 10405341.
- cholesterol + H+ + NADPH + O2 -> H2O + NADP+ + 20-hydroxycholesterol in the mitochondria. Cholesterol Monooxygenase, no gene assigned. PMID 1525048. Closed in the default model.
- H+ + NADPH + 2 farnesyl-PP -> NADP+ + 2 PPi + squalene in the endoplasmic reticulum. Squalene Synthase (EC 2.5.1.21), encoded by FDFT1. PMID 1318747.
- H+ + NADPH + O2 + squalene -> H2O + NADP+ + squalene 2,3-oxide in the endoplasmic reticulum. Squalene Epoxidase, Endoplasmic Reticular (NADP) (EC 1.14.99.7), encoded by SQLE. PMID 1964954.
- squalene 2,3-oxide -> lanosterol in the endoplasmic reticulum. Lanosterol Synthase (EC 5.4.99.7), encoded by LSS. PMID 17925399, 17925400, 18830876, 18830877.
- 2 H+ + 3 NADPH + 3 O2 + lanosterol -> formate + 4 H2O + 3 NADP+ + 4,4-dimethyl-5alpha-cholesta-8,14,24-trien-3beta-ol in the endoplasmic reticulum. Lanosterol, NADPH:Oxygen Oxidoreductase (14-Methyl Cleaving) (EC 1.14.13.70), encoded by CYP51A1. PMID 11969204, 7946524.
- H+ + NADPH + 4,4-dimethyl-5alpha-cholesta-8,14,24-trien-3beta-ol -> NADP+ + 14-demethyllanosterol in the endoplasmic reticulum. C-14 Sterol Reductase (EC 1.3.1.70), encoded by TM7SF2. PMID 16784888. Closed in the default model.
- 3 H+ + 3 NADPH + 3 O2 + 14-demethyllanosterol -> 4 H2O + 3 NADP+ + 4alpha-carboxy-4beta-methyl-5alpha-cholesta-8,24-dien-3beta-ol in the endoplasmic reticulum. C-4 Sterol Methyl Oxidase (4, 4-Dimethylzymosterol) (EC 4.2.1.17), encoded by MSMO1.
- NADP+ + 4alpha-carboxy-4beta-methyl-5alpha-cholesta-8,24-dien-3beta-ol -> CO2 + H+ + NADPH + 3-keto-4-methylzymosterol in the endoplasmic reticulum. C-3 Sterol Dehydrogenase (4-Methylzymosterol), encoded by NSDHL. PMID 10710235, 14506130.
- NADP+ + O2 + 3-keto-4-methylzymosterol -> CO2 + H+ + NADPH + Zymosterol Intermediate 2 in the endoplasmic reticulum. C-4 Methyl Sterol Oxidase, encoded by NSDHL.
- H+ + NADPH + Zymosterol Intermediate 2 -> NADP+ + zymosterol in the endoplasmic reticulum. C-3 Sterol Keto Reductase (Zymosterol) (EC 4.2.1.17), encoded by HSD17B4. PMID 12829805.
- zymosterol -> 5alpha-cholesta-7,24-dien-3beta-ol in the endoplasmic reticulum. 3-Beta-Hydroxysteroid-Delta (8), Delta (7)-Isomerase (EC 5.3.3.5), encoded by EBP. PMID 10391219.
- H+ + NADPH + O2 + 5alpha-cholesta-7,24-dien-3beta-ol -> 2 H2O + NADP+ + 7-dehydrodesmosterol in the endoplasmic reticulum. Lathosterol Oxidase (EC 1.3.3.2), encoded by SC5D. PMID 10344195.
- H+ + NADPH + 7-dehydrodesmosterol -> NADP+ + desmosterol in the endoplasmic reticulum. 7-Dehydrocholesterol Reductase (EC 1.3.1.21), encoded by DHCR7. PMID 9465114.
- FADH2 + desmosterol -> cholesterol + FAD in the endoplasmic reticulum. 24-Dehydrocholesterol Reductase [Precursor] (EC 2.3.1.42), encoded by DHCR24. PMID 17984220, 19520779, 19520780.
- H+ + NADPH + desmosterol -> cholesterol + NADP+ in the endoplasmic reticulum. Desmosterol Reductase, encoded by DHCR24. PMID 17015489, 18216769, 6833883, 11229876.
- NADP+ + lathosterol <-> H+ + NADPH + 5alpha-cholesta-7,24-dien-3beta-ol in the endoplasmic reticulum. Lanosterol D24-Reductase (EC 1.3.1.72), encoded by DHCR24. PMID 7946524.
- H+ + NADPH + zymosterol <-> NADP+ + cholestenol in the endoplasmic reticulum. Delta24-Sterol Reductase (EC 1.3.1.72), encoded by DHCR24. PMID 12162789, 9291139, 9638657.
- cholestenol -> lathosterol in the endoplasmic reticulum. 3-Beta-Hydroxysteroid-Delta (8), Delta (7)-Isomerase (EC 5.3.3.5), encoded by EBP. PMID 10391219.
- H+ + NADPH + O2 + lathosterol -> 2 H2O + NADP+ + provitamin D3 in the endoplasmic reticulum. Lathosterol Oxidase (EC 1.3.3.2), encoded by SC5D or CYP7A1. PMID 10344195.
- H+ + NADPH + provitamin D3 -> cholesterol + NADP+ in the endoplasmic reticulum. 7-Dehydrocholesterol Reductase (EC 1.3.1.21), encoded by DHCR7. PMID 15670717.
- lathosterol <-> cholestenol in the endoplasmic reticulum. 5Alpha-Cholest-7-En-3Beta-Ol Delta7-Delta8-Isomerase (EC 5.3.3.5), encoded by EBP. PMID 12133002, 4475632, 5810070.
- NAD+ + O2 + 3-keto-4-methylzymosterol -> CO2 + H+ + NADH + Zymosterol Intermediate 2 in the endoplasmic reticulum. C-4 Methyl Sterol Oxidase, encoded by MSMO1 or NSDHL.
- 3 H+ + NADP+ + 3-keto-4-methylzymosterol <-> NADPH + 4alpha-methylzymosterol in the endoplasmic reticulum. Hydroxysteroid (17-Beta) Dehydrogenase 7 (EC 1.1.1.270), encoded by HSD17B7. PMID 10544267, 12732193, 12829805.
- 2 H2O + 4alpha-methylzymosterol -> CO2 + 6 H+ + zymosterol in the endoplasmic reticulum. Biosynthesis of Steroids Enzyme Catalyzed, no gene assigned. PMID 11108725.
- NAD+ + 4alpha-carboxy-4beta-methyl-5alpha-cholesta-8,24-dien-3beta-ol -> CO2 + H+ + NADH + 3-keto-4-methylzymosterol in the endoplasmic reticulum. C-3 Sterol Dehydrogenase (4-Methylzymosterol), encoded by NSDHL. PMID 12829805.
- NADP+ + 14-demethyllanosterol <-> H+ + NADPH + 4,4-dimethyl-5alpha-cholesta-8,14,24-trien-3beta-ol in the endoplasmic reticulum. 4, 4-Dimethyl-5A-Cholesta-8, 24-Dien-3B-Ol:NADP+ D14-Oxidoreductase (EC 1.3.1.70), encoded by TM7SF2. PMID 11969204, 7946524.
- H+ + NADPH + 2 O2 + 14-demethyllanosterol -> 2 H2O + NADP+ + 4alpha-carboxy-4beta-methyl-5alpha-cholesta-8,24-dien-3beta-ol in the endoplasmic reticulum. Methylsterol Monooxygenase (EC 1.14.13.72), no gene assigned. PMID 14653780, 6299366, 7430141.
- H+ + NADPH + presqualene-PP <-> NADP+ + PPi + squalene in the endoplasmic reticulum. Presqualene Diphosphate:Farnesyl-Diphosphate Farnesyltransferase (EC 2.5.1.21), encoded by FDFT1. PMID 10449533, 1527001, 7864626, 8509416.
- 2 farnesyl-PP <-> PPi + presqualene-PP in the endoplasmic reticulum. Farnesyl-Diphosphate:Farnesyl-Diphosphate Farnesyltransferase (EC 2.5.1.21), encoded by FDFT1. PMID 11108725, 1527001, 17180682, 7864626, 8509416.
- 3 24,25-dihydrolanosterol + CO2 -> 2 H2O + 3 4,4-Dimethylcholesta-8(9),14-Dien-3Beta-Ol + 4 One Carbon Unit in the cytosol. RE3180C, no gene assigned. PMID 11111101. Closed in the default model.
- H+ + NADPH + 4,4-Dimethylcholesta-8(9),14-Dien-3Beta-Ol -> 4,4-dimethyl-5alpha-cholesta-8-en-3-beta-ol + NADP+ in the cytosol. Delta14-Sterol Reductase (EC 1.3.1.70), encoded by TM7SF2. PMID 11111101. Closed in the default model.
- CO2 + 3 lanosterol -> 3 4,4-dimethyl-5alpha-cholesta-8,14,24-trien-3beta-ol + 2 H2O + 4 One Carbon Unit in the cytosol. RE3181C, no gene assigned. PMID 11111101. Closed in the default model.
- H2O + 1-Gamma-Linolenoyl-Cholesterol, Cholesterol-Ester (18:3, Delta 6, 9, 12) -> cholesterol + gamma-linolenate + H+ in the lysosome. Hydrolysis of 1-Gamma-Linolenoyl-Cholesterol, Cholesterol-Ester (18:3, Delta 6, 9, 12) (EC 3.1.1.13), encoded by LIPA or CEL. PMID 377822. Closed in the default model.
- H2O + 1-Linoleoyl-Cholesterol, Cholesterol-Ester (18:2, Delta 9, 12) -> cholesterol + H+ + linoleate in the lysosome. Hydrolysis of 1-Linoleoyl-Cholesterol, Cholesterol-Ester (18:2, Delta 9, 12) (EC 3.1.1.13), encoded by LIPA or CEL. PMID 377822. Closed in the default model.
- H2O + 1-Vaccenoyl-Cholesterol, Cholesterol-Ester (18:1, Delta 11) -> cholesterol + cis-vaccenic acid + H+ in the lysosome. Hydrolysis of 1-Vaccenoyl-Cholesterol, Cholesterol-Ester (18:1, Delta 11) (EC 3.1.1.13), encoded by LIPA or CEL. PMID 377822. Closed in the default model.
- H2O + 1-Timnodnoyl-Cholesterol, Cholesterol-Ester (20:5, Delta 5,8,11,14,17) -> cholesterol + EPA + H+ in the lysosome. Hydrolysis of 1-Timnodnoyl-Cholesterol, Cholesterol-Ester (20:5, Delta 5, 8, 11, 14, 17) (EC 3.1.1.13), encoded by LIPA or CEL. PMID 377822. Closed in the default model.
- H2O + Cholesteryl Arachidonate, Cholesterol-Ester (20:4, Delta 5,8,11,14) -> arachidonate + cholesterol + H+ in the lysosome. Hydrolysis of Cholesteryl Arachidonate, Cholesterol-Ester (20:4, Delta 5, 8, 11, 14) (EC 3.1.1.13), encoded by LIPA or CEL. PMID 377822. Closed in the default model.
- H2O + Cholesteryl Docosahexanoate, Cholesterol-Ester (22:6, Delta 4,7,10,13,16,19) -> cholesterol + DHA + H+ in the lysosome. Hydrolysis of Cholesteryl Docosahexanoate, Cholesterol-Ester (22:6, Delta 4, 7, 10, 13, 16, 19) (EC 3.1.1.13), encoded by LIPA or CEL. PMID 377822. Closed in the default model.
- (R)-mevalonate + H+ -> H2O + Mevalonate-Lactone in the cytosol. Formation of Mevalonate-Lactone, no gene assigned. PMID 11522061. Closed in the default model.